Cardiolipin Biosynthesis CL(14:0/14:1(11Z)/14:1(11Z)/22:1(11Z)) (SMP0007419, PW008277)

Organism: Saccharomyces cerevisiae
Category: Metabolite Pathway / Metabolic

Summary:
The biosynthesis of cardiolipin (CL) begins in the endoplasmic reticulum. Glycerone phosphate interacts with an NADPH resulting in the release of NADP and glycerol 3-phosphate. Glycerol 3-phosphate reacts with glycerol-3-phosphate O-acyltransferase resulting in the release of 1-acyl-sn-glycerol 3-phosphate (lysophosphatidic acid or LysoPA). The resulting compound reacts with an acyl-CoA via lysophosphatidate acyltransferase, resulting in the release of a phosphatidic acid (PA or 1,2-diacyl-sn-glycerol 3-phosphate). Phosphatidic acid is transported to the mitochondrial outer membrane. Once in, it gets transported into the mitochondrial inner membrane. The phosphatidic acid reacts with cytidine triphosphate through a phosphatidate cytidyltransferase resulting in the release of a CDP-diacylglycerol (CDP-DG). The resulting compound reacts with a glycerol 3-phosphate through a CDP-diacylglycerol-glycerol-3-phosphate 3-phosphatidyltransferase resulting in the release of cytidine monophosphate and phosphatidylglycerophosphate (PGP). PGP reacts with phosphatidylglycerophosphatase GEP4 resulting in the release of phosphatidylglycerol (PG). PG reacts with a CDP-DG through a cardiolipin synthase resulting in the release of CL and cytidine monophosphate. Cardiolipin remodelling begins with the removal of an acyl chain to form 1-monolysocardiolipin (1-MLCL) via the lipase Cld1p. This is followed by the enzyme Taz1p transferring an acyl chain from a phospholipid (e.g. phosphatidylcholine) to reform cardiolipin.

Steps:
1. Hydrogen Ion + Glycerone phosphate + NADPH => NADP + Glycerol 3-phosphate
2. (2E)-Hexadecenoyl-CoA + Glycerol 3-phosphate => Coenzyme A + 1-palmitoylglycerol 3-phosphate; catalyst: Glycerol-3-phosphate O-acyltransferase (GPT2, SCT1)
3. Palmityl-CoA + 1-palmitoylglycerol 3-phosphate => Coenzyme A + PA(14:0/14:1(11Z)); catalyst: oleoyl-CoA: lysophosphatidate acyltransferase (LOA1, ALE1, TGL4, SLC1, TGL5)
4. Transport: PA(14:0/14:1(11Z)) [Mitochondrial Outer Membrane] => PA(14:0/14:1(11Z)) [Inner Membrane]; transporter: Ups1/Mdm35p heterodimer (UPS1, MDM35)
5. Transport: PA(14:0/14:1(11Z)) [Endoplasmic Reticulum] => PA(14:0/14:1(11Z)) [Mitochondrial Outer Membrane]; transporter: ERMES COMPLEX (MMM1, MDM12, MDM10, MDM34)
6. PA(14:0/14:1(11Z)) + Cytidine triphosphate + Hydrogen Ion => CDP-DG(14:0/14:1(11Z)) + Pyrophosphate; catalyst: Phosphatidate cytidylyltransferase (CDS1, TAM41); EC 2.7.7.41
7. CDP-DG(14:0/14:1(11Z)) + Glycerol 3-phosphate => Cytidine monophosphate + PGP(16:0/16:0) + Hydrogen Ion; catalyst: CDP-diacylglycerol--glycerol-3-phosphate 3-phosphatidyltransferase (PGS1); EC 2.7.8.5
8. Water + PGP(16:0/16:0) => PG(16:0/16:0) + Phosphate; catalyst: Phosphatidylglycerophosphatase GEP4, mitochondrial (GEP4); EC 3.1.3.27
9. PG(16:0/16:0) + CDP-DG(16:0/16:0) => Cytidine monophosphate + Hydrogen Ion + CL(14:0/14:1(11Z)/14:1(11Z)/22:1(11Z)); catalyst: Cardiolipin synthase (CMP-forming) (CRD1); EC 2.7.8.41
10. CL(14:0/14:1(11Z)/14:1(11Z)/22:1(11Z)) => CL(14:0/14:1(11Z)/14:1(11Z)/22:1(11Z)) (the change is not specified)
11. CL(14:0/14:1(11Z)/14:1(11Z)/22:1(11Z)) => 1-MLCL(0:0/16:0/16:0/16:0); catalyst: lipase Cldp1 (CENPK1137D_3078)
12. 1-MLCL(0:0/16:0/16:0/16:0) => 2-MLCL(16:0/16:0/16:0/0:0)
13. 2-MLCL(16:0/16:0/16:0/0:0) => 2-MLCL(16:0/16:0/16:0/0:0) (the change is not specified)
14. 2-MLCL(16:0/16:0/16:0/0:0) => CL(14:0/14:1(11Z)/14:1(11Z)/22:1(11Z)); catalyst: transacylase Taz1p (CENPK1137D_1833)

Proteins:
Glycerol-3-phosphate O-acyltransferase 2 (GPT2, P36148); Glycerol-3-phosphate O-acyltransferase 1 (SCT1, P32784); acyl-CoA:lyso-phospholipid acyltransferase (ALE1, Q08548); Probable 1-acyl-sn-glycerol-3-phosphate acyltransferase (SLC1, P33333); Lipase 4 (TGL4, P36165); Lysophosphatidic acid:oleoyl-CoA acyltransferase 1 (LOA1, Q06508); Lipase 5 (TGL5, Q12043); CDP-diacylglycerol--glycerol-3-phosphate 3-phosphatidyltransferase (PGS1, P25578); Phosphatidate cytidylyltransferase, mitochondrial (TAM41, P53230); Phosphatidylglycerophosphatase GEP4, mitochondrial (GEP4, P38812); Protein UPS1, mitochondrial (UPS1, Q05776); Mitochondrial distribution and morphology protein 34 (MDM34, P53083); Phosphatidate cytidylyltransferase (CDS1, P38221); Mitochondrial distribution and morphology protein 35 (MDM35, O60200); Maintenance of mitochondrial morphology protein 1 (MMM1, P41800); Mitochondrial distribution and morphology protein 10 (MDM10, P18409); Mitochondrial distribution and morphology protein 12 (MDM12, Q92328); Cardiolipin synthase (CMP-forming) (CRD1, Q07560); lipase Cldp1 (CENPK1137D_3078, N1P9W4); transacylase Taz1p (CENPK1137D_1833, N1NWI7)

Metabolites:
(2E)-Hexadecenoyl-CoA; 1-MLCL(0:0/16:0/16:0/16:0); 1-palmitoylglycerol 3-phosphate; 2-MLCL(16:0/16:0/16:0/0:0); CDP-DG(14:0/14:1(11Z)); CDP-DG(16:0/16:0); CL(14:0/14:1(11Z)/14:1(11Z)/22:1(11Z)); Coenzyme A; Cytidine monophosphate; Cytidine triphosphate; Glycerol 3-phosphate; Glycerone phosphate; Hydrogen Ion; NADP; NADPH; PA(14:0/14:1(11Z)); PG(16:0/16:0); PGP(16:0/16:0); Palmityl-CoA; Phosphate; Pyrophosphate; Water

References:
PMID 8196651, PMID 7961476, PMID 15210723, PMID 7476212, PMID 8789261, PMID 9169874, PMID 11544256, PMID 8196765, PMID 24374639, PMID 7608137, PMID 1332308, PMID 8972579, PMID 8203164